# Fructose and mannose metabolism - Lacticaseibacillus paracasei LOCK919
KEGG pathway lcl00051
Organism: Lacticaseibacillus paracasei LOCK919 (Prokaryotes > Bacteria > Bacilli > Lacticaseibacillus)
Projected from a reference pathway through KEGG orthologs, so not all of it need apply to this organism.
Class: Metabolism > Carbohydrate metabolism

## Reactions
- D-Fructose 6-phosphate <=> D-Mannose 6-phosphate. D-Mannose 6-phosphate <=> D-Fructose 6-phosphate (R00772, EC 5.3.1.8). Catalysed by mannose-6-phosphate isomerase: LOCK919_0306.
- D-Fructose => D-Fructose 6-phosphate. ATP + D-Fructose <=> ADP + D-Fructose 6-phosphate (R00760, EC 2.7.1.4). Catalysed by fructokinase: LOCK919_0405.
- D-Fructose 6-phosphate => D-Fructose 1,6-bisphosphate. ATP + D-Fructose 6-phosphate <=> ADP + D-Fructose 1,6-bisphosphate (R00756, EC 2.7.1.11). Catalysed by 6-phosphofructokinase 1: LOCK919_1538.
- D-Fructose 1,6-bisphosphate => D-Fructose 6-phosphate. D-Fructose 1,6-bisphosphate + H2O <=> D-Fructose 6-phosphate + Orthophosphate (R00762, EC 3.1.3.11). Catalysed by fructose-1,6-bisphosphatase III: LOCK919_2211.
- D-Fructose 1,6-bisphosphate <=> D-Glyceraldehyde 3-phosphate. D-Fructose 1,6-bisphosphate <=> Glycerone phosphate + D-Glyceraldehyde 3-phosphate (R01068, EC 4.1.2.13). Catalysed by fructose-bisphosphate aldolase, class II: LOCK919_0526, LOCK919_0370, LOCK919_0183, LOCK919_0410, LOCK919_0411.
- D-Glyceraldehyde 3-phosphate <=> Glycerone phosphate (R01015, EC 5.3.1.1). Catalysed by triosephosphate isomerase (TIM): LOCK919_1115, LOCK919_2948.
- D-Fructose 1-phosphate <=> Glycerone phosphate + D-Glyceraldehyde (R02568, EC 4.1.2.13). Catalysed by fructose-bisphosphate aldolase, class II: LOCK919_0526, LOCK919_0370, LOCK919_0183, LOCK919_0410, LOCK919_0411.
- D-Fructose 1-phosphate => D-Fructose 1,6-bisphosphate. ATP + D-Fructose 1-phosphate <=> ADP + D-Fructose 1,6-bisphosphate (R13203, EC 2.7.1.56). Catalysed by 1-phosphofructokinase: LOCK919_1524.
- D-Fructose => D-Fructose 1-phosphate. Protein N(pi)-phospho-L-histidine + D-Fructose <=> Protein histidine + D-Fructose 1-phosphate (R03232, EC 2.7.1.202). Catalysed by fructose PTS system EIIA component: LOCK919_0407, LOCK919_2995, LOCK919_2953; fructose PTS system EIIB component: LOCK919_2994, LOCK919_0408; fructose PTS system EIIBC or EIIC component: LOCK919_2993, LOCK919_0409, LOCK919_1523, LOCK919_0457.
- D-Mannose => D-Mannose 6-phosphate. Protein N(pi)-phospho-L-histidine + D-Mannose <=> Protein histidine + D-Mannose 6-phosphate (R02630, EC 2.7.1.191). Catalysed by mannose PTS system EIIA component: LOCK919_0314, LOCK919_0428, LOCK919_0432, LOCK919_3016; mannose PTS system EIIAB component: LOCK919_3092, LOCK919_3038; mannose PTS system EIIC component: LOCK919_0312, LOCK919_0468, LOCK919_0499, LOCK919_3040, LOCK919_3091, LOCK919_0434; mannose PTS system EIID component: LOCK919_0313, LOCK919_0435, LOCK919_0500, LOCK919_3017, LOCK919_3039, LOCK919_3090.
- Fructan => D-Fructose. Fructan(n+1) + H2O <=> D-Fructose + Fructan(n) (R00879, EC 3.2.1.80). Catalysed by fructan beta-fructosidase: LOCK919_0471.
- D-Sorbitol <=> D-Fructose. D-Sorbitol + NAD+ <=> D-Fructose + NADH + H+ (R00875, EC 1.1.1.14). Catalysed by L-iditol 2-dehydrogenase: LOCK919_3018.
- D-Sorbitol => Sorbitol 6-phosphate. Protein N(pi)-phospho-L-histidine + D-Sorbitol <=> Protein histidine + Sorbitol 6-phosphate (R05820, EC 2.7.1.198). Catalysed by glucitol/sorbitol PTS system EIIA component: LOCK919_2978, LOCK919_1053, LOCK919_0392; glucitol/sorbitol PTS system EIIB component: LOCK919_0394, LOCK919_2979; glucitol/sorbitol PTS system EIIC component: LOCK919_2980, LOCK919_0393.
- Sorbitol 6-phosphate <=> D-Fructose 6-phosphate. Sorbitol 6-phosphate + NAD+ <=> D-Fructose 6-phosphate + NADH + H+ (R07133, EC 1.1.1.140). Catalysed by sorbitol-6-phosphate 2-dehydrogenase: LOCK919_2983, LOCK919_0316.
- L-Fuculose 1-phosphate => (S)-Lactaldehyde + Glycerone phosphate. L-Fuculose 1-phosphate <=> Glycerone phosphate + (S)-Lactaldehyde (R02262, EC 4.1.2.17). Catalysed by L-fuculose-phosphate aldolase: LOCK919_2898.
- D-Mannitol 1-phosphate <=> D-Fructose 6-phosphate. D-Mannitol 1-phosphate + NAD+ <=> D-Fructose 6-phosphate + NADH + H+ (R00758, EC 1.1.1.17). Catalysed by mannitol-1-phosphate 5-dehydrogenase: LOCK919_3141, LOCK919_0478.
- Mannitol => D-Mannitol 1-phosphate. Protein N(pi)-phospho-L-histidine + Mannitol <=> Protein histidine + D-Mannitol 1-phosphate (R02704, EC 2.7.1.197). Catalysed by mannitol PTS system EIIA component: LOCK919_3142; mannitol PTS system EIICBA or EIICB component: LOCK919_0477, LOCK919_3144.
